EMBL GEMs Helicobacter hepaticus ATCC 51449: Cofactor and Prosthetic Group Biosynthesis
Organism: Helicobacter hepaticus ATCC 51449
100 reactions and 68 genes.
The model file names no subsystems; reactions are grouped by the subsystem or pathway that their identifiers have in BiGG, VMH, KEGG or MetaCyc, so a group may be only a fragment of its pathway.

1. 4-Hydroxy-L-threonine kinase (4HTHRK), EC 2.7.1
   4-Hydroxy-L-threonine + ATP → ADP + H+ + O-Phospho-4-hydroxy-L-threonine  (cytosol)

2. Pyridoxine 5'-phosphate synthase (PDX5PS)
   1-deoxy-D-xylulose 5-phosphate + Nicotinamide adenine dinucleotide + O-Phospho-4-hydroxy-L-threonine → CO2 + H+ + 2 H2O + Nicotinamide adenine dinucleotide - reduced + Pyridoxine 5'-phosphate + Phosphate  (cytosol)
   Genes: WP_011115701.1 and WP_041309309.1

3. Pyridoxine 5'-phosphate oxidase (anaerboic (PDX5PO2)
   Nicotinamide adenine dinucleotide + Pyridoxine 5'-phosphate → H+ + Nicotinamide adenine dinucleotide - reduced + Pyridoxal 5'-phosphate  (cytosol)

4. 4-aminobenzoate synthase (ADCL), EC 4.1.3.38
   4-amino-4-deoxychorismate → 4-Aminobenzoate + H+ + Pyruvate  (cytosol)
   Genes: WP_011116412.1

5. 1-deoxy-D-xylulose 5-phosphate synthase (DXPS), EC 2.2.1.7
   Glyceraldehyde 3-phosphate + H+ + Pyruvate → CO2 + 1-deoxy-D-xylulose 5-phosphate  (cytosol)
   Genes: WP_041308998.1

6. 1-deoxy-D-xylulose reductoisomerase (DXPRIi), EC 1.1.1.267
   1-deoxy-D-xylulose 5-phosphate + H+ + Nicotinamide adenine dinucleotide phosphate - reduced → 2-C-methyl-D-erythritol 4-phosphate + Nicotinamide adenine dinucleotide phosphate  (cytosol)
   Genes: WP_011115366.1

7. 2-C-methyl-D-erythritol 4-phosphate cytidylyltransferase (MEPCT), EC 2.7.7.60
   2-C-methyl-D-erythritol 4-phosphate + CTP + H+ → 4-(cytidine 5'-diphospho)-2-C-methyl-D-erythritol + Diphosphate  (cytosol)
   Genes: WP_011116422.1

8. 4-(cytidine 5'-diphospho)-2-C-methyl-D-erythritol kinase (CDPMEK), EC 2.7.1.148
   4-(cytidine 5'-diphospho)-2-C-methyl-D-erythritol + ATP → 2-phospho-4-(cytidine 5'-diphospho)-2-C-methyl-D-erythritol + ADP + H+  (cytosol)
   Genes: WP_041308908.1

9. 2-C-methyl-D-erythritol 2,4-cyclodiphosphate synthase (MECDPS), EC 4.6.1.12
   2-phospho-4-(cytidine 5'-diphospho)-2-C-methyl-D-erythritol → 2-C-methyl-D-erythritol 2,4-cyclodiphosphate + CMP  (cytosol)
   Genes: WP_011116422.1

10. Thiazole phosphate synthesis (THZPSN3)
   ATP + Dehydroglycine + 1-deoxy-D-xylulose 5-phosphate + H+ + IscS with bound sulfur + Nicotinamide adenine dinucleotide phosphate - reduced → 4-Methyl-5-(2-phosphoethyl)-thiazole + AMP + CO2 + 2 H2O + IscS sulfur acceptor protein + Nicotinamide adenine dinucleotide phosphate + Diphosphate  (cytosol)

11. Thiamine-phosphate diphosphorylase (TMPPP), EC 2.5.1.3
   2-Methyl-4-amino-5-hydroxymethylpyrimidine diphosphate + 4-Methyl-5-(2-phosphoethyl)-thiazole + H+ → Diphosphate + Thiamin monophosphate  (cytosol)
   Genes: WP_011116338.1 or WP_011116667.1

12. Thiamine-phosphate kinase (TMPK), EC 2.7.4.16
   ATP + Thiamin monophosphate → ADP + Thiamine diphosphate  (cytosol)
   Genes: WP_011116673.1

13. ISC Cysteine desulfuration (ICYSDS)
   L-Cysteine + IscS sulfur acceptor protein → L-Alanine + IscS with bound sulfur  (cytosol)
   Genes: WP_011115406.1

14. ISC [2Fe-2S] regeneration (I2FE2SR)
   [2Fe-1S] desulfurated iron-sulfur cluster + IscS with bound sulfur + IscU scaffold protein → 4 H+ + IscS sulfur acceptor protein + IscU with bound [2Fe-2S] cluster  (cytosol)
   Genes: WP_011115405.1 and WP_011115406.1

15. ISC [2Fe-2S] Synthesis II (I2FE2SS2)
   Flavin adenine dinucleotide reduced + 2 Fe2+ + 2 IscS with bound sulfur + IscU with bound [2Fe-2S] cluster → Flavin adenine dinucleotide oxidized + 6 H+ + 2 IscS sulfur acceptor protein + IscU with two bound [2Fe-2S] clusters  (cytosol)
   Genes: WP_011115405.1 and WP_011115406.1

16. ISC [4Fe-4S] Reduction (I4FE4SR)
   Flavin adenine dinucleotide reduced + 2 H+ + IscU with two bound [2Fe-2S] clusters → Flavin adenine dinucleotide oxidized + IscU with bound [4Fe-4S] cluster  (cytosol)
   Genes: WP_011115405.1 and WP_011115406.1

17. ISC [4Fe-4S] Transfer (I4FE4ST)
   4 H+ + IscU with bound [4Fe-4S] cluster → [4Fe-4S] iron-sulfur cluster + IscU scaffold protein  (cytosol)
   Genes: WP_011115405.1 and WP_011115406.1

18. Iron-sulfur cluster damage (peroxide, spontaneous) (FESD1s)
   2 [4Fe-4S] iron-sulfur cluster + 2 H+ + Hydrogen peroxide → 2 [3Fe-4S] damaged iron-sulfur cluster + 2 Fe3+ + 2 H2O  (cytosol)
   Genes: none (spontaneous)

19. Iron-sulfur cluster repair (FESR)
   [3Fe-4S] damaged iron-sulfur cluster + Fe2+ → [4Fe-4S] iron-sulfur cluster  (cytosol)

20. Iron-sulfur cluster damage (nitrous oxide, spontaneous) (FESD2s)
   2 [4Fe-4S] iron-sulfur cluster + 2 H+ + 2 Nitric oxide → 2 [3Fe-4S] damaged iron-sulfur cluster + 2 Fe3+ + H2O + Nitrous oxide  (cytosol)
   Genes: none (spontaneous)

21. Lipoate synthase (LIPOS)
   [4Fe-4S] iron-sulfur cluster + 2 S-Adenosyl-L-methionine + H+ + Nicotinamide adenine dinucleotide + Octanoate (protein bound) → [2Fe-2S] iron-sulfur cluster + 2 5'-Deoxyadenosine + 2 Fe2+ + Lipoate (protein bound) + 2 L-Methionine + Nicotinamide adenine dinucleotide - reduced  (cytosol)

22. Biotin synthase (BTS5)
   [2Fe-2S] iron-sulfur cluster + S-Adenosyl-L-methionine + Dethiobiotin → [2Fe-1S] desulfurated iron-sulfur cluster + Biotin + 5'-Deoxyadenosine + H+ + L-Methionine  (cytosol)

23. Biotin synthase (BTS3r), EC 2.8.1.6
   Dethiobiotin + 2 Sulfur ⇌ Biotin + Hydrogen sulfide  (cytosol)

24. 5'-deoxyadenosine nuclosidase (5DOAN)
   5'-Deoxyadenosine + H2O → 5'-deoxyribose + Adenine  (cytosol)

25. Ferrochelatase (FCLT), EC 4.99.1.1
   Fe2+ + Protoporphyrin → 2 H+ + Protoheme  (cytosol)
   Genes: WP_083750347.1

26. ISC [2Fe-2S] Transfer (I2FE2ST)
   4 H+ + IscU with bound [2Fe-2S] cluster → [2Fe-2S] iron-sulfur cluster + IscU scaffold protein  (cytosol)
   Genes: WP_011115405.1 and WP_011115406.1

27. MoaD sulfuration (nadh, assumed) (MOADSUx)
   IscS with bound sulfur + MoaD Protein with bound AMP + Nicotinamide adenine dinucleotide - reduced → AMP + IscS sulfur acceptor protein + MoaD Protein with thiocarboxylate + Nicotinamide adenine dinucleotide  (cytosol)

28. Molybdopterin synthase (MPTS)
   Cyclic pyranopterin monophosphate + Cu2+ + 2 MoaD Protein with thiocarboxylate → 5 H+ + 2 MoaD Protein with carboxylate + Molybdopterin  (cytosol)

29. Molybdopterin synthase sulfurylase (MPTSS)
   ATP + H+ + MoaD Protein with carboxylate → MoaD Protein with bound AMP + Diphosphate  (cytosol)
   Genes: WP_041308956.1

30. Molybdopterin adenylyltransferase (MPTAT), EC 2.7.7.75
   ATP + H+ + Molybdopterin → Adenylated molybdopterin + Diphosphate  (cytosol)
   Genes: WP_034365739.1

31. Bis-molybdenum cofactor synthase (BMOCOS)
   Molybdenum cofactor + Adenylated molybdopterin → AMP + Bis-molybdenum cofactor + Cu2+  (cytosol)
   Genes: WP_011114888.1 or WP_011115585.1

32. Bis-molybdopterin guanine dinucleotide synthase (single GDP) (BMOGDS1)
   Bis-molybdenum cofactor + GTP + H+ → Bis-molybdopterin mono-guanine dinucleotide + Diphosphate  (cytosol)
   Genes: WP_041309213.1

33. Bis-molybdopterin guanine dinucleotide synthase (BMOGDS2)
   Bis-molybdopterin mono-guanine dinucleotide + GTP + H+ → Bis-molybdopterin guanine dinucleotide + Diphosphate  (cytosol)
   Genes: WP_041309213.1

34. Molybdenum cofactor synthase (MOCOS)
   2 H+ + Molybdate + Adenylated molybdopterin → AMP + Cu2+ + H2O + Molybdenum cofactor  (cytosol)
   Genes: WP_011114888.1 or WP_011115585.1

35. Molybdopterin guanine dinucleotide synthase (MOGDS)
   GTP + H+ + Molybdenum cofactor → Molybdopterin guanine dinucleotide + Diphosphate  (cytosol)
   Genes: WP_041309213.1

36. S-adenosylmethione:2-demethylmenaquinone methyltransferase (AMMQT8_2)
   2-Demethylmenaquinone 8 + S-Adenosyl-L-methionine → S-Adenosyl-L-homocysteine + H+ + Menaquinone 8  (cytosol)

37. 5-amino-6-(5-phosphoribosylamino)uracil reductase (APRAUR), EC 1.1.1.193
   5-Amino-6-(5'-phosphoribosylamino)uracil + H+ + Nicotinamide adenine dinucleotide phosphate - reduced → 5-Amino-6-(5'-phosphoribitylamino)uracil + Nicotinamide adenine dinucleotide phosphate  (cytosol)
   Genes: WP_041309030.1

38. Pyrimidine phosphatase (PMDPHT), EC 3.1.3.-
   5-Amino-6-(5'-phosphoribitylamino)uracil + H2O → 4-(1-D-Ribitylamino)-5-aminouracil + Phosphate  (cytosol)

39. Riboflavin synthase (RBFSa), EC 2.5.1.78
   4-(1-D-Ribitylamino)-5-aminouracil + 3,4-dihydroxy-2-butanone 4-phosphate → 6,7-Dimethyl-8-(1-D-ribityl)lumazine + 2 H2O + Phosphate  (cytosol)
   Genes: WP_011114881.1 and WP_011116161.1

40. Riboflavin synthase (RBFSb), EC 2.5.1.9
   2 6,7-Dimethyl-8-(1-D-ribityl)lumazine → 4-(1-D-Ribitylamino)-5-aminouracil + Riboflavin  (cytosol)
   Genes: WP_011114881.1 and WP_011116161.1

41. Riboflavin kinase (RBFK), EC 2.7.1.26
   ATP + Riboflavin → ADP + FMN + H+  (cytosol)
   Genes: WP_011115360.1

42. FMN adenylyltransferase (FMNAT), EC 2.7.7.2
   ATP + FMN + H+ → Flavin adenine dinucleotide oxidized + Diphosphate  (cytosol)
   Genes: WP_011115360.1

43. Aspartate 1-decarboxylase (ASP1DC), EC 4.1.1.15
   L-Aspartate + H+ → Beta-Alanine + CO2  (cytosol)
   Genes: WP_034368323.1

44. Pantothenate synthase (PANTS), EC 6.3.2.1
   Beta-Alanine + ATP + (R)-Pantoate → AMP + H+ + (R)-Pantothenate + Diphosphate  (cytosol)
   Genes: WP_011114878.1

45. Pantothenate kinase (PNTK), EC 2.7.1.33
   ATP + (R)-Pantothenate → D-4'-Phosphopantothenate + ADP + H+  (cytosol)
   Genes: WP_011114993.1

46. Phosphopantothenate-cysteine ligase (PPNCL2), EC 6.3.2.5
   D-4'-Phosphopantothenate + CTP + L-Cysteine → N-((R)-4-Phosphopantothenoyl)-L-cysteine + CMP + H+ + Diphosphate  (cytosol)
   Genes: WP_011116175.1

47. Phosphopantothenoylcysteine decarboxylase (PPCDC), EC 4.1.1.36
   N-((R)-4-Phosphopantothenoyl)-L-cysteine + H+ → CO2 + Pantetheine 4'-phosphate  (cytosol)
   Genes: WP_011116175.1

48. Pantetheine-phosphate adenylyltransferase (PTPATi), EC 2.7.7.3
   ATP + H+ + Pantetheine 4'-phosphate → Dephospho-CoA + Diphosphate  (cytosol)
   Genes: WP_011116201.1

49. Dephospho-CoA kinase (DPCOAK), EC 2.7.1.24
   ATP + Dephospho-CoA → ADP + Coenzyme A + H+  (cytosol)
   Genes: WP_011116539.1

50. L-aspartate oxidase (ASPO6), EC 1.4.3.16
   L-Aspartate + O2 → H+ + Hydrogen peroxide + Iminoaspartate  (cytosol)
   Genes: WP_011114860.1

51. Quinolinate synthase (QULNS), EC 2.5.1.72
   Dihydroxyacetone phosphate + Iminoaspartate → 2 H2O + Phosphate + Quinolinate  (cytosol)
   Genes: WP_011116678.1

52. Nicotinate-nucleotide diphosphorylase (carboxylating) (NNDPR), EC 2.4.2.19
   2 H+ + 5-Phospho-alpha-D-ribose 1-diphosphate + Quinolinate → CO2 + Nicotinate D-ribonucleotide + Diphosphate  (cytosol)
   Genes: WP_011116672.1

53. Biotin synthase (ala-L producing) (BTS2)
   L-Cysteine + Dethiobiotin → L-Alanine + Biotin + 2 H+  (cytosol)
   Genes: WP_011116570.1

54. Chorismate pyruvate lyase (CHRPL), EC 4.1.3.40
   Chorismate → 4-Hydroxybenzoate + Pyruvate  (cytosol)
   Genes: WP_011115146.1

55. Hydroxybenzoate octaprenyltransferase (HBZOPT), EC 2.5.1.39
   4-Hydroxybenzoate + All-trans-Octaprenyl diphosphate → 3-Octaprenyl-4-hydroxybenzoate + Diphosphate  (cytosol)
   Genes: WP_011116507.1

56. Octaprenyl-hydroxybenzoate decarboxylase (OPHBDC), EC 4.1.1.98
   3-Octaprenyl-4-hydroxybenzoate + H+ → 2-Octaprenylphenol + CO2  (cytosol)
   Genes: WP_011115339.1

57. 2-Octaprenylphenol hydroxylase (OPHHX)
   2-Octaprenylphenol + 0.5 O2 → 2-Octaprenyl-6-hydroxyphenol  (cytosol)

58. Cyclic pyranopterin monophosphate synthase (CPMPS), EC 4.1.99.18
   GTP + H2O → Cyclic pyranopterin monophosphate + Diphosphate  (cytosol)

59. 3,4-Dihydroxy-2-butanone-4-phosphate synthase (DB4PS), EC 4.1.99.12
   D-Ribulose 5-phosphate → 3,4-dihydroxy-2-butanone 4-phosphate + Formate + H+  (cytosol)
   Genes: WP_011115051.1

60. Dihydrofolate synthase (DHFS), EC 6.3.2.17
   ATP + Dihydropteroate + L-Glutamate → ADP + 7,8-Dihydrofolate + H+ + Phosphate  (cytosol)
   Genes: WP_041308978.1

61. Dihydrofolate reductase (DHFR), EC 1.5.1.3
   7,8-Dihydrofolate + H+ + Nicotinamide adenine dinucleotide phosphate - reduced ⇌ Nicotinamide adenine dinucleotide phosphate + 5,6,7,8-Tetrahydrofolate  (cytosol)

62. 1-hydroxy-2-methyl-2-(E)-butenyl 4-diphosphate reductase (dmpp) (DMPPS), EC 1.17.1.2
   H+ + 1-hydroxy-2-methyl-2-(E)-butenyl 4-diphosphate + Nicotinamide adenine dinucleotide - reduced → Dimethylallyl diphosphate + H2O + Nicotinamide adenine dinucleotide  (cytosol)
   Genes: WP_011114980.1 or WP_011114981.1

63. Dimethylallyltranstransferase (DMATT), EC 2.5.1.1
   Dimethylallyl diphosphate + Isopentenyl diphosphate → Geranyl diphosphate + Diphosphate  (cytosol)
   Genes: WP_011115177.1

64. Geranyltranstransferase (GRTT), EC 2.5.1.10
   Geranyl diphosphate + Isopentenyl diphosphate → Farnesyl diphosphate + Diphosphate  (cytosol)
   Genes: WP_011115177.1

65. Octaprenyl pyrophosphate synthase (OCTDPS), EC 2.5.1.90
   Farnesyl diphosphate + 5 Isopentenyl diphosphate → All-trans-Octaprenyl diphosphate + 5 Diphosphate  (cytosol)
   Genes: WP_011116563.1

66. 1,4-dihydroxy-2-naphthoate octaprenyltransferase (DHNAOT4), EC 2.5.1.74
   1,4-Dihydroxy-2-naphthoate + H+ + All-trans-Octaprenyl diphosphate → 2-Demethylmenaquinol 8 + CO2 + Diphosphate  (cytosol)

67. Undecaprenyl diphosphate synthase (UDCPDPS), EC 2.5.1, 2.5.1.31, 2.5.1.
   Farnesyl diphosphate + 8 Isopentenyl diphosphate → 8 Diphosphate + Undecaprenyl diphosphate  (cytosol)
   Genes: WP_011115933.1

68. GDP diphosphokinase (GDPDPK), EC 2.7.6.5
   ATP + GDP → AMP + H+ + Guanosine 3',5'-bis(diphosphate)  (cytosol)
   Genes: WP_011115671.1

69. Guanosine-3',5'-bis(diphosphate) 3'-diphosphatase (PPGPPDP), EC 3.1.7.2
   H2O + Guanosine 3',5'-bis(diphosphate) → GDP + Diphosphate  (cytosol)
   Genes: WP_011115671.1

70. Glutathione oxidoreductase (GTHOr), EC 1.8.1.7
   Oxidized glutathione + H+ + Nicotinamide adenine dinucleotide phosphate - reduced ⇌ 2 Reduced glutathione + Nicotinamide adenine dinucleotide phosphate  (cytosol)

71. GTP cyclohydrolase I (GTPCI), EC 3.5.4.16
   GTP + H2O → 2-Amino-4-hydroxy-6-(erythro-1,2,3-trihydroxypropyl)dihydropteridine triphosphate + Formate + H+  (cytosol)
   Genes: WP_034368022.1

72. Dihydroneopterin triphosphate pyrophosphatase (DNTPPA), EC 3.6.1.67
   2-Amino-4-hydroxy-6-(erythro-1,2,3-trihydroxypropyl)dihydropteridine triphosphate + H2O → Dihydroneopterin monophosphate + H+ + Diphosphate  (cytosol)
   Genes: WP_034366247.1 or WP_041309071.1 or WP_083750357.1

73. Dihydroneopterin monophosphate dephosphorylase (DNMPPA), EC 3.6.1.-
   Dihydroneopterin monophosphate + H2O → Dihydroneopterin + Phosphate  (cytosol)
   Genes: WP_034366247.1 or WP_041309071.1 or WP_083750357.1

74. GTP diphosphokinase (GTPDPK), EC 2.7.6.5
   ATP + GTP → AMP + Guanosine 3'-diphosphate 5'-triphosphate + H+  (cytosol)
   Genes: WP_011115671.1

75. Guanosine 3'-diphosphate 5'-triphosphate 3'-diphosphatase (GDPTPDP), EC 3.1.7.2
   Guanosine 3'-diphosphate 5'-triphosphate + H2O → GTP + Diphosphate  (cytosol)
   Genes: WP_011115671.1

76. Hydroxymethylpyrimidine kinase (ATP) (HMPK1), EC 2.7.1.49
   4-Amino-5-hydroxymethyl-2-methylpyrimidine + ATP → 4-Amino-2-methyl-5-phosphomethylpyrimidine + ADP + H+  (cytosol)
   Genes: WP_011116667.1

77. Phosphomethylpyrimidine kinase (PMPK), EC 2.7.4.7
   4-Amino-2-methyl-5-phosphomethylpyrimidine + ATP → 2-Methyl-4-amino-5-hydroxymethylpyrimidine diphosphate + ADP  (cytosol)
   Genes: WP_011116667.1

78. Isochorismate synthase (ICHORS), EC 5.4.4.2
   Chorismate ⇌ Isochorismate  (cytosol)

79. 1-hydroxy-2-methyl-2-(E)-butenyl 4-diphosphate reductase (ipdp) (IPDPS), EC 1.17.1.2
   H+ + 1-hydroxy-2-methyl-2-(E)-butenyl 4-diphosphate + Nicotinamide adenine dinucleotide - reduced → H2O + Isopentenyl diphosphate + Nicotinamide adenine dinucleotide  (cytosol)
   Genes: WP_011114980.1 or WP_011114981.1

80. Lipoyl(octanoyl) transferase (LIPOCT)
   H+ + Octanoyl-ACP (n-C8:0ACP) → Acyl carrier protein + Octanoate (protein bound)  (cytosol)

81. 3-methyl-2-oxobutanoate hydroxymethyltransferase (MOHMT), EC 2.1.2.11
   3-Methyl-2-oxobutanoate + H2O + 5,10-Methylenetetrahydrofolate → 2-Dehydropantoate + 5,6,7,8-Tetrahydrofolate  (cytosol)
   Genes: WP_011115349.1

82. 2-dehydropantoate 2-reductase (DPR), EC 1.1.1.169
   2-Dehydropantoate + H+ + Nicotinamide adenine dinucleotide phosphate - reduced → Nicotinamide adenine dinucleotide phosphate + (R)-Pantoate  (cytosol)
   Genes: WP_011116044.1

83. NAD diphosphatase (NADDP), EC 3.6.1.9
   H2O + Nicotinamide adenine dinucleotide → AMP + 2 H+ + NMN  (cytosol)
   Genes: WP_011116642.1

84. Nicotinamide-nucleotide adenylyltransferase (NMNAT), EC 2.7.7.18
   ATP + H+ + NMN → Nicotinamide adenine dinucleotide + Diphosphate  (cytosol)
   Genes: WP_050720592.1

85. NAD kinase (NADK), EC 2.7.1.23
   ATP + Nicotinamide adenine dinucleotide → ADP + H+ + Nicotinamide adenine dinucleotide phosphate  (cytosol)
   Genes: WP_011116136.1

86. NAD synthase (nh3) (NADS1), EC 6.3.1.5
   ATP + Deamino-NAD+ + Ammonium → AMP + H+ + Nicotinamide adenine dinucleotide + Diphosphate  (cytosol)
   Genes: WP_011115848.1

87. O-succinylbenzoate-CoA synthase (SUCBZS), EC 4.2.1.113
   2-Succinyl-6-hydroxy-2,4-cyclohexadiene-1-carboxylate → H2O + O-Succinylbenzoate  (cytosol)

88. O-succinylbenzoate-CoA ligase (SUCBZL), EC 6.2.1.26
   ATP + Coenzyme A + O-Succinylbenzoate → AMP + Diphosphate + O-Succinylbenzoyl-CoA  (cytosol)
   Genes: WP_011114934.1

89. 1,4-dihydroxy-2-napthoyl-CoA synthase (DHNCOAS)
   H+ + O-Succinylbenzoyl-CoA → 1,4-dihydroxy-2-napthoyl-CoA + H2O  (cytosol)

90. 1,4-dihydroxy-2-napthoyl-CoA thioesterase (DHNCOAT)
   1,4-dihydroxy-2-napthoyl-CoA + H2O → Coenzyme A + 1,4-Dihydroxy-2-naphthoate + H+  (cytosol)
   Genes: WP_011115726.1

91. Tyrosine lyase (TYRL), EC 4.1.99.19
   S-Adenosyl-L-methionine + Nicotinamide adenine dinucleotide phosphate - reduced + L-Tyrosine → P-Cresol + 5'-Deoxyadenosine + Dehydroglycine + H+ + L-Methionine + Nicotinamide adenine dinucleotide phosphate  (cytosol)
   Genes: WP_041309433.1

92. Coproporphyrinogen oxidase (O2 required) (CPPPGO), EC 1.3.3.3
   Coproporphyrinogen III + 2 H+ + O2 → 2 CO2 + 2 H2O + Protoporphyrinogen IX  (cytosol)
   Genes: WP_011115457.1 and WP_011115815.1

93. Protoporphyrinogen oxidase (aerobic) (PPPGO), EC 1.3.3.4
   1.5 O2 + Protoporphyrinogen IX → 3 H2O + Protoporphyrin  (cytosol)
   Genes: WP_011116188.1 or WP_011116556.1

94. Glutamate-1-semialdehyde aminotransferase (G1SAT), EC 5.4.3.8
   L-Glutamate 1-semialdehyde ⇌ 5-Amino-4-oxopentanoate  (cytosol)
   Genes: WP_011115804.1

95. Porphobilinogen synthase (PPBNGS), EC 4.2.1.24
   2 5-Amino-4-oxopentanoate → H+ + 2 H2O + Porphobilinogen  (cytosol)
   Genes: WP_011116446.1

96. Hydroxymethylbilane synthase (HMBS), EC 4.3.1.8
   H2O + 4 Porphobilinogen → Hydroxymethylbilane + 4 Ammonium  (cytosol)
   Genes: WP_011116566.1

97. Uroporphyrinogen-III synthase (UPP3S), EC 4.2.1.75
   Hydroxymethylbilane → H2O + Uroporphyrinogen III  (cytosol)
   Genes: WP_011114947.1

98. Uroporphyrinogen decarboxylase (uroporphyrinogen III) (UPPDC1), EC 4.1.1.37
   4 H+ + Uroporphyrinogen III → 4 CO2 + Coproporphyrinogen III  (cytosol)
   Genes: WP_011116712.1

99. Glutamyl-tRNA reductase (GLUTRR), EC 1.2.1.70
   L-Glutamyl-tRNA(Glu) + H+ + Nicotinamide adenine dinucleotide phosphate - reduced → L-Glutamate 1-semialdehyde + Nicotinamide adenine dinucleotide phosphate + TRNA (Glu)  (cytosol)
   Genes: WP_011116564.1

100. Glutamyl-tRNA synthetase (GLUTRS), EC 6.1.1.24
   ATP + L-Glutamate + TRNA (Glu) → AMP + L-Glutamyl-tRNA(Glu) + Diphosphate  (cytosol)
   Genes: WP_011115424.1 and WP_011115766.1